Cardiolipin Biosynthesis CL(18:0/14:0/20:5(5Z,8Z,11Z,14Z,17Z)/20:5(5Z,8Z,11Z,14Z,17Z)) (SMP0211976)

Organism: Homo sapiens
Category: Metabolite Pathway / Metabolic

Reactions among these elements
1. Dihydroxyacetone phosphate + NADH => Glycerol 3-phosphate + NAD; catalysed by Glycerol-3-phosphate dehydrogenase [NAD(+)], cytoplasmic (GPD1)

Proteins
Glycerol-3-phosphate dehydrogenase [NAD(+)], cytoplasmic (GPD1, P21695); 1-Acyl-sn-glycerol-3-phosphate acyltransferase epsilon (AGPAT5, Q9NUQ2); Phosphatidate cytidylyltransferase 2 (CDS2, O95674); CDP-diacylglycerol--glycerol-3-phosphate 3-phosphatidyltransferase, mitochondrial (PGS1, Q32NB8); Phosphatidylglycerophosphatase and protein-tyrosine phosphatase 1 (PTPMT1, Q8WUK0); Cardiolipin synthase (CRLS1, Q9UJA2); Glycerol-3-phosphate acyltransferase

Genes in the diagram
GPAM

Metabolites
CDP-DG(18:0/14:0); CDP-DG(20:5(5Z,8Z,11Z,14Z,17Z)/20:5(5Z,8Z,11Z,14Z,17Z)); Coenzyme A; Cytidine monophosphate; Cytidine triphosphate; Dihydroxyacetone phosphate; Glycerol 3-phosphate; Heptadecanoyl-CoA; Hydrogen Ion; LysoPA(18:0/0:0); NAD; NADH; PA(18:0/14:0); PG(16:0/16:0); PGP(18:0/14:0); Phosphate; Pyrophosphate; Tetradecanoyl-CoA ; Water

Summary
Cardiolipin (CL) is an important component of the inner mitochondrial membrane where it constitutes about 20% of the total lipid composition. It is essential for the optimal function of numerous enzymes that are involved in mitochondrial energy metabolism (Wikipedia). Cardiolipin biosynthesis occurs mainly in the mitochondria, but there also exists an alternative synthesis route for CDP-diacylglycerol that takes place in the endoplasmic reticulum. This second route may supplement this pathway. All membrane-localized enzymes are coloured dark green in the image. First, dihydroxyacetone phosphate (or glycerone phosphate) from glycolysis is used by the cytosolic enzyme glycerol-3-phosphate dehydrogenase [NAD(+)] to synthesize sn-glycerol 3-phosphate. Second, the mitochondrial outer membrane enzyme glycerol-3-phosphate acyltransferase esterifies an acyl-group to the sn-1 position of sn-glycerol 3-phosphate to form 1-acyl-sn-glycerol 3-phosphate (lysophosphatidic acid or LPA). Third, the enzyme 1-acyl-sn-glycerol-3-phosphate acyltransferase converts LPA into phosphatidic acid (PA or 1,2-diacyl-sn-glycerol 3-phosphate) by esterifying an acyl-group to the sn-2 position of the glycerol backbone. PA is then transferred to the inner mitochondrial membrane to continue cardiolipin synthesis. Fourth, magnesium-dependent phosphatidate cytidylyltransferase catalyzes the conversion of PA into CDP-diacylglycerol. Fifth, CDP-diacylglycerol--glycerol-3-phosphate 3-phosphatidyltransferase synthesizes phosphatidylglycerophosphate (PGP). Sixth, phosphatidylglycerophosphatase and protein-tyrosine phosphatase dephosphorylates PGP to form phosphatidylglycerol (PG). Last, cardiolipin synthase catalyzes the synthesis of cardiolipin by transferring a phosphatidyl group from a second CDP-diacylglycerol to PG. It requires a divalent metal cation cofactor.

References
PMID 16678169, PMID 21173190, PMID 22409430, PMID 16460752, PMID 24549054, PMID 7772607, PMID 14702039, PMID 17974005